# Citrate cycle (TCA cycle) - Achromobacter xylosoxidans NCTC10807
KEGG pathway axx00020
Organism: Achromobacter xylosoxidans NCTC10807 (Prokaryotes > Bacteria > Betaproteobacteria > Achromobacter)
Genes are placed on KEGG's reference pathway by orthology. The organism may not use every step.
Class: Metabolism > Carbohydrate metabolism

The citrate cycle (TCA cycle, Krebs cycle) is an important aerobic pathway for the final steps of the oxidation of carbohydrates and fatty acids. The cycle starts with acetyl-CoA, the activated form of acetate, derived from glycolysis and pyruvate oxidation for carbohydrates and from beta oxidation of fatty acids. The two-carbon acetyl group in acetyl-CoA is transferred to the four-carbon compound of oxaloacetate to form the six-carbon compound of citrate. In a series of reactions two carbons in citrate are oxidized to CO2 and the reaction pathway supplies NADH for use in the oxidative phosphorylation and other metabolic processes. The pathway also supplies important precursor metabolites including 2-oxoglutarate. At the end of the cycle the remaining four-carbon part is transformed back to oxaloacetate. According to the genome sequence data, many organisms seem to lack genes for the full cycle, but contain genes for specific segments.

Citrate cycle (TCA cycle, Krebs cycle) (module M00009, complete in this genome)
Step 1: Acetyl-CoA + Oxaloacetate <=> Citrate. Citrate + CoA <=> Acetyl-CoA + H2O + Oxaloacetate (R00351, EC 2.3.3.1, 2.3.3.5). Catalysed by citrate synthase: gltA (ERS451415_01533), citZ_1 (ERS451415_03232), citZ_2 (ERS451415_05507), citZ_3 (ERS451415_05673); 2-methylcitrate synthase: prpC (ERS451415_01524).
Step 2: Citrate <=> Isocitrate. Citrate <=> cis-Aconitate + H2O (R01325, EC 4.2.1.3). Catalysed by aconitate hydratase: citB_1 (ERS451415_04304), citB_2 (ERS451415_05148); aconitate hydratase 2 / 2-methylisocitrate dehydratase: acnB (ERS451415_04740). Then: Isocitrate <=> cis-Aconitate + H2O (R01900, EC 4.2.1.3). Catalysed by aconitate hydratase: citB_1, citB_2; aconitate hydratase 2 / 2-methylisocitrate dehydratase: acnB. Alternatively: Citrate <=> Isocitrate (R01324, EC 4.2.1.3). Catalysed by aconitate hydratase: citB_1, citB_2; aconitate hydratase 2 / 2-methylisocitrate dehydratase: acnB.
Step 3: Isocitrate => 2-Oxoglutarate. Isocitrate + NADP+ <=> Oxalosuccinate + NADPH + H+ (R01899, EC 1.1.1.42). Catalysed by isocitrate dehydrogenase: icd_1 (ERS451415_01224), icd_2 (ERS451415_02963). Then: Oxalosuccinate <=> 2-Oxoglutarate + CO2 (R00268, EC 1.1.1.42). Catalysed by isocitrate dehydrogenase: icd_1, icd_2. Alternatively: Isocitrate + NADP+ <=> 2-Oxoglutarate + CO2 + NADPH + H+ (R00267, EC 1.1.1.42). Catalysed by isocitrate dehydrogenase: icd_1, icd_2.
Step 4: 2-Oxoglutarate + Enzyme N6-(lipoyl)lysine => [Dihydrolipoyllysine-residue succinyltransferase] S-succinyldihydrolipoyllysine. 2-Oxoglutarate + Thiamin diphosphate <=> 3-Carboxy-1-hydroxypropyl-ThPP + CO2 (R00621, EC 1.2.4.2). Catalysed by 2-oxoglutarate dehydrogenase E1 component: sucA (ERS451415_01544). Then: 3-Carboxy-1-hydroxypropyl-ThPP + Enzyme N6-(lipoyl)lysine <=> [Dihydrolipoyllysine-residue succinyltransferase] S-succinyldihydrolipoyllysine + Thiamin diphosphate (R03316, EC 1.2.4.2). Catalysed by 2-oxoglutarate dehydrogenase E1 component: sucA. Alternatively: 2-Oxoglutarate + Enzyme N6-(lipoyl)lysine <=> [Dihydrolipoyllysine-residue succinyltransferase] S-succinyldihydrolipoyllysine + CO2 (R01700, EC 1.2.4.2). Catalysed by 2-oxoglutarate dehydrogenase E1 component: sucA.
Step 5: [Dihydrolipoyllysine-residue succinyltransferase] S-succinyldihydrolipoyllysine <=> Succinyl-CoA + Enzyme N6-(dihydrolipoyl)lysine. Succinyl-CoA + Enzyme N6-(dihydrolipoyl)lysine <=> CoA + [Dihydrolipoyllysine-residue succinyltransferase] S-succinyldihydrolipoyllysine (R02570, EC 2.3.1.61). Catalysed by 2-oxoglutarate dehydrogenase E2 component (dihydrolipoamide succinyltransferase): sucB_1 (ERS451415_01545).
Step 6: Enzyme N6-(dihydrolipoyl)lysine <=> Enzyme N6-(lipoyl)lysine. Enzyme N6-(dihydrolipoyl)lysine + NAD+ <=> Enzyme N6-(lipoyl)lysine + NADH + H+ (R07618, EC 1.8.1.4). Catalysed by dihydrolipoyl dehydrogenase: lpd_1 (ERS451415_01546), lpdV (ERS451415_02355), lpdA (ERS451415_02402), pdhD (ERS451415_02635), lpd_2 (ERS451415_05627).
Step 7: Succinyl-CoA <=> Succinate. ATP + Succinate + CoA <=> ADP + Orthophosphate + Succinyl-CoA (R00405, EC 6.2.1.5). Catalysed by succinyl-CoA synthetase alpha subunit: sucD (ERS451415_01752); succinyl-CoA synthetase beta subunit: sucC (ERS451415_01751). Alternatively: Succinyl-CoA + Acetate <=> Acetyl-CoA + Succinate (R10343, EC 2.8.3.18). Catalysed by succinyl-CoA:acetate CoA-transferase: scpC (ERS451415_04718).
Step 8: Succinate <=> Fumarate. Quinone + Succinate <=> Hydroquinone + Fumarate (R02164, EC 1.3.5.1). Catalysed by succinate dehydrogenase flavoprotein subunit: sdhA (ERS451415_01530); succinate dehydrogenase iron-sulfur subunit: sdhB (ERS451415_01531); succinate dehydrogenase cytochrome b subunit: sdhC (ERS451415_01528); succinate dehydrogenase membrane anchor subunit: sdhD (ERS451415_01529).
Step 9: Fumarate <=> (S)-Malate. (S)-Malate <=> Fumarate + H2O (R01082, EC 4.2.1.2). Catalysed by fumarate hydratase, class I: fumB (ERS451415_00885); fumarate hydratase, class II: fumC (ERS451415_00917).
Step 10: (S)-Malate => Oxaloacetate. (S)-Malate + NAD+ <=> Oxaloacetate + NADH + H+ (R00342, EC 1.1.1.37). Catalysed by malate dehydrogenase: mdh_2 (ERS451415_01526). Alternatively: (S)-Malate + Quinone <=> Oxaloacetate + Hydroquinone (R00361, EC 1.1.5.4). Catalysed by malate dehydrogenase (quinone): mqo (ERS451415_02904).

Pyruvate oxidation, pyruvate => acetyl-CoA (module M00307, complete in this genome)
Step 1: Pyruvate + Thiamin diphosphate => 2-(alpha-Hydroxyethyl)thiamine diphosphate. Pyruvate + Thiamin diphosphate <=> 2-(alpha-Hydroxyethyl)thiamine diphosphate + CO2 (R00014, EC 1.2.4.1). Catalysed by pyruvate dehydrogenase E1 component: aceE_1 (ERS451415_01537), aceE_2 (ERS451415_02180), aceE_3 (ERS451415_02400).
Step 2: 2-(alpha-Hydroxyethyl)thiamine diphosphate + Enzyme N6-(lipoyl)lysine <=> [Dihydrolipoyllysine-residue acetyltransferase] S-acetyldihydrolipoyllysine + Thiamin diphosphate (R03270, EC 1.2.4.1). Catalysed by pyruvate dehydrogenase E1 component: aceE_1, aceE_2, aceE_3.
Step 3: [Dihydrolipoyllysine-residue acetyltransferase] S-acetyldihydrolipoyllysine <=> Acetyl-CoA + Enzyme N6-(dihydrolipoyl)lysine. Acetyl-CoA + Enzyme N6-(dihydrolipoyl)lysine <=> CoA + [Dihydrolipoyllysine-residue acetyltransferase] S-acetyldihydrolipoyllysine (R02569, EC 2.3.1.12). Catalysed by pyruvate dehydrogenase E2 component (dihydrolipoyllysine-residue acetyltransferase): aceF (ERS451415_02401), sucB_2 (ERS451415_05626).
* Alternative to steps 1-3: Pyruvate => Acetyl-CoA. Pyruvate + CoA + NAD+ <=> Acetyl-CoA + CO2 + NADH + H+ (R00209, EC 1.2.1.104). Catalysed by pyruvate dehydrogenase E1 component: aceE_1, aceE_2, aceE_3; dihydrolipoyl dehydrogenase: lpd_1, lpdV, lpdA, pdhD, lpd_2; pyruvate dehydrogenase E2 component (dihydrolipoyllysine-residue acetyltransferase): aceF, sucB_2.
Step 4: Enzyme N6-(dihydrolipoyl)lysine <=> Enzyme N6-(lipoyl)lysine. Reaction R07618 (lpd_1, lpdV, lpdA, pdhD, lpd_2), as in step 6 of module M00009.

Further reactions
* Oxaloacetate => Phosphoenolpyruvate. GTP + Oxaloacetate <=> GDP + Phosphoenolpyruvate + CO2 (R00431, EC 4.1.1.32). Catalysed by phosphoenolpyruvate carboxykinase (GTP): pckG (ERS451415_02195).
* Oxaloacetate => Phosphoenolpyruvate. ITP + Oxaloacetate <=> IDP + Phosphoenolpyruvate + CO2 (R00726, EC 4.1.1.32). Catalysed by phosphoenolpyruvate carboxykinase (GTP): pckG.

Compounds on the reference map, across all species
Pyruvate; Acetyl-CoA; 2-Oxoglutarate; Oxaloacetate; Succinate; Thiamin diphosphate; Phosphoenolpyruvate; Succinyl-CoA; Fumarate; (S)-Malate; Citrate; Isocitrate; cis-Aconitate; 2-(alpha-Hydroxyethyl)thiamine diphosphate; Oxalosuccinate; 3-Carboxy-1-hydroxypropyl-ThPP; Enzyme N6-(lipoyl)lysine; Enzyme N6-(dihydrolipoyl)lysine; [Dihydrolipoyllysine-residue succinyltransferase] S-succinyldihydrolipoyllysine; [Dihydrolipoyllysine-residue acetyltransferase] S-acetyldihydrolipoyllysine

Modules complete in this genome
* Citrate cycle, first carbon oxidation, oxaloacetate => 2-oxoglutarate (M00010)
* Citrate cycle, second carbon oxidation, 2-oxoglutarate => oxaloacetate (M00011)
* Gluconeogenesis, oxaloacetate => fructose-6P (M00003)
* Citrate cycle (TCA cycle, Krebs cycle) (M00009)
* Pyruvate oxidation, pyruvate => acetyl-CoA (M00307)
* Methylcitrate cycle (M00982)

Related pathways
* Glycolysis / Gluconeogenesis; Ascorbate and aldarate metabolism; Fatty acid biosynthesis; Fatty acid degradation; Oxidative phosphorylation; Arginine biosynthesis; Alanine, aspartate and glutamate metabolism; Valine, leucine and isoleucine degradation; Tyrosine metabolism; D-Amino acid metabolism; Glyoxylate and dicarboxylate metabolism
